Phosphotransferase system (PTS) - Erythrobacter sp. JK5
KEGG pathway eryt02060
Organism: Erythrobacter sp. JK5 (Prokaryotes > Bacteria > Alphaproteobacteria > Erythrobacter)
Derived from the reference map by orthology, which does not show that the pathway is active here.
Class: Environmental Information Processing > Membrane transport

The phosphoenolpyruvate (PEP)-dependent phosphotransferase system (PTS) is a major mechanism used by bacteria for uptake of carbohydrates, particularly hexoses, hexitols, and disaccharides, where the source of energy is from PEP. The PTS consists of two general components, enzyme I (EI) and histidine phosphocarrier protein (HPr), and of membrane-bound sugar specific permeases (enzymes II). Each enzyme II (EII) complex consists of one or two hydrophobic integral membrane domains (domains C and D) and two hydrophilic domains (domains A and B). EII complexes may exist as distinct proteins or as a single multidomain protein. The PTS catalyzes the uptake of carbohydrates and their conversion into their respective phosphoesters during transport. There are four successive phosphoryl transfers in the PTS. Initial autophosphorylation of EI, using PEP as a substrate, is followed by transfer of the phosphoryl group from EI to HPr. EIIA catalyzes the self-phosphoryl transfer from HPr after which the phosphoryl group is transferred to histidine or cysteine residues of EIIB. The sugar is transported through the membrane-bound EIIC and is phosphorylated by the appropriate sugar-specific EIIB.

Interactions and regulation (reference wiring, genes placed by orthology):
- KDC96_08490 [ptsH] activates KDC96_08485 [manXa] by phosphorylation.
- KDC96_08485 [manXa] is linked to D-Mannose 6-phosphate (relation type not given).
- D-Mannose is linked to KDC96_08485 [manXa] (relation type not given).
- Nitrogen is linked to KDC96_12935 [ptsN] (relation type not given).

Genes:
- KDC96_08490: HPr family phosphocarrier protein [K02784]
- KDC96_08485: PTS sugar transporter subunit IIA [K02793; EC 2.7.1.191]
- ptsP (KDC96_09670): (GenBank) phosphoenolpyruvate--protein phosphotransferase [K08484; EC 2.7.3.9]
- KDC96_12935: PTS sugar transporter subunit IIA [K02806; EC 2.7.1.-]
